BC03LN_50 (blhansen/GEM_method_review): Galactose metabolism
Organism: an organism or community that the file does not name
3 reactions and 4 genes.
The model file names no subsystems; reactions are grouped by the subsystem or pathway that their identifiers have in BiGG, VMH, KEGG or MetaCyc, so a group may be only a fragment of its pathway.

1. galactokinase
   ATP(4-) + D-galactose → ADP(3-) + alpha-D-galactose 1-phosphate(2-) + H+  (cytoplasm)
   Genes: HGNC:4118 or HGNC:4119

2. galactose-1-phosphate uridylyltransferase, EC 2.7.7.10, 2.7.7.64
   alpha-D-galactose 1-phosphate(2-) + H+ + UTP(4-) ⇌ diphosphate(3-) + UDP-D-galactose(2-)  (cytoplasm)
   Genes: HGNC:4135

3. UTP-glucose-1-phosphate uridylyltransferase
   alpha-D-glucose 1-phosphate(2-) + H+ + UTP(4-) ⇌ diphosphate(3-) + UDP-D-glucose(2-)  (cytoplasm)
   Genes: HGNC:12527 or HGNC:12527

Genes: HGNC:4118, HGNC:4119, HGNC:4135, HGNC:12527